Glycine, serine, alanine, and threonine metabolism in Escherichia coli CFT073
Subsystem of AGORA2 Escherichia coli CFT073, a genome-scale metabolic model of Escherichia coli CFT073, version 2.01. It holds 23 reactions and 44 genes.

reaction | equation | compartment | EC | gene rule | PMID
ASPKi: aspartate kinase, irreversible | L-aspartate + ATP => 4-Phospho-L-aspartate + ADP | cytosol | - | 199310.4.3.peg or 199310.4.4594.peg or 199310.4.4686.peg | -
ASAD: aspartate-semialdehyde dehydrogenase | L-Aspartate 4-semialdehyde + Nicotinamide adenine dinucleotide phosphate + hydrogenphosphate <=> 4-Phospho-L-aspartate + proton + Nicotinamide adenine dinucleotide phosphate - reduced | cytosol | 1.2.1.11 | 199310.4.2700_2.peg or 199310.4.3969_2.peg | -
CHOLSH: Choline sulfate sulfohydrolase | Choline sulfate + Water => Choline + proton + sulfate | cytosol | 3.1.6.6 | C_RS21700 | -
CHOLD: choline dehydrogenase | Choline + Nicotinamide adenine dinucleotide => betaine aldehyde + proton + Nicotinamide adenine dinucleotide - reduced | cytosol | 1.1.1.-, 1.1.1.1 | C_RS02000 or (C_RS07975 or C_RS25350 or C_RS02075 or WP_001058819.1 or WP_000135343.1 or WP_000234746.1 or C_RS08970 or C_RS03570 or C_RS22815 or C_RS20835 or WP_024182262.1 or WP_000737369.1) | -
BETALDHx: betaine-aldehyde dehydrogenase | betaine aldehyde + Water + Nicotinamide adenine dinucleotide => glycine betaine + 2 proton + Nicotinamide adenine dinucleotide - reduced | cytosol | 1.2.1.8 | C_RS02005 | -
BETALDHy: betaine-aldehyde dehydrogenase | betaine aldehyde + Water + Nicotinamide adenine dinucleotide phosphate => glycine betaine + 2 proton + Nicotinamide adenine dinucleotide phosphate - reduced | cytosol | 1.2.1.8 | C_RS02005 | -
HSDx: homoserine dehydrogenase (NADH) | L-homoserine + Nicotinamide adenine dinucleotide <=> L-Aspartate 4-semialdehyde + proton + Nicotinamide adenine dinucleotide - reduced | cytosol | 1.1.1.3 | 199310.4.3_1.peg or 199310.4.4594_1.peg | -
HSDy: homoserine dehydrogenase (NADPH) | L-homoserine + Nicotinamide adenine dinucleotide phosphate <=> L-Aspartate 4-semialdehyde + proton + Nicotinamide adenine dinucleotide phosphate - reduced | cytosol | 1.1.1.3 | 199310.4.3.peg or 199310.4.4594.peg | -
HSK: homoserine kinase | ATP + L-homoserine => ADP + proton + O-phosphonato-L-homoserine(2-) | cytosol | 2.7.1.39 | 199310.4.4_6.peg | -
THRS: Threonine Synthase | Water + O-phosphonato-L-homoserine(2-) => hydrogenphosphate + L-threonine | cytosol | 4.2.3.1 | 199310.4.5.peg | -
THRAi: Threonine aldolase | L-threonine => Acetaldehyde + Glycine | cytosol | - | 199310.4.956.peg | -
GCCa: glycine-cleavage complex | Glycine + proton + Lipoylprotein => S-Aminomethyldihydrolipoylprotein + Carbon dioxide | cytosol | 1.4.4.2 | C_RS16545 | -
GCCb: glycine cleavage complex | S-Aminomethyldihydrolipoylprotein + 5,6,7,8-Tetrahydrofolate => Dihydrolipolprotein + 5,10-Methylenetetrahydrofolate + Ammonium | cytosol | 2.1.2.10 | (C_RS16550 and C_RS16555) or (C_RS14335 or WP_001028626.1) | -
GCCc: glycine-cleavage complex | Dihydrolipolprotein + Nicotinamide adenine dinucleotide => proton + Lipoylprotein + Nicotinamide adenine dinucleotide - reduced | cytosol | 1.8.1.4 | C_RS00680 or (C_RS16545 and C_RS16550) or (unknown gene and C_RS16550 and unknown gene) | -
GHMT2r: Glycine Hydroxymethyltransferase, Reversible | L-serine + 5,6,7,8-Tetrahydrofolate <=> Glycine + Water + 5,10-Methylenetetrahydrofolate | cytosol | 2.1.2.1 | 199310.4.2899.peg | -
GLYAT: glycine C-acetyltransferase | Acetyl-CoA + Glycine <=> L-2-amino-3-oxobutanoic acid + Coenzyme A | cytosol | 2.3.1.29 | 199310.4.3493_5.peg or 199310.4.4169_4.peg | -
THRD: L-threonine dehydrogenase | Nicotinamide adenine dinucleotide + L-threonine => L-2-amino-3-oxobutanoic acid + proton + Nicotinamide adenine dinucleotide - reduced | cytosol | 1.1.1.103 | 199310.4.4168.peg | -
THRD_L: L-Threonine Deaminase | L-threonine => 2-Oxobutanoate + Ammonium | cytosol | 4.3.1.19 | 199310.4.3649_2.peg or 199310.4.4405_3.peg | -
OCSERAL: O-carbamoyl-L-serine ammonia-lyase (decarboxylating; pyruvate-forming) | Water + proton + O-Carbamoyl-L-serine <=> Carbon dioxide + 2 Ammonium + Pyruvate | cytosol | - | WP_000626404.1 | -
PGCDr: 3-Phospho-D-glycerateNAD+ 2-oxidoreductase | 3-Phospho-D-glycerate + Nicotinamide adenine dinucleotide <=> 3-phosphonatooxypyruvate(3-) + proton + Nicotinamide adenine dinucleotide - reduced | cytosol | 1.1.1.95 | 199310.4.3206.peg | -
PSERT: Phosphoserine Transaminase | 3-phosphonatooxypyruvate(3-) + L-glutamate => 2-Oxoglutarate + O-Phospho-L-serine | cytosol | 2.6.1.52 | 199310.4.994_2.peg | -
PSP_L: Phosphoserine Phosphatase (L-Serine) | Water + O-Phospho-L-serine => hydrogenphosphate + L-serine | cytosol | 3.1.3.3 | 199310.4.2908_6.peg or 199310.4.5125_4.peg | -
SERD_D: d_Serine deaminase | D-serine => Ammonium + Pyruvate | cytosol | 4.3.1.18 | C_RS13760 or WP_000426391.1 | -